output_orthofinder_from_IAI1 (PaulineGHG/aucomana): ethanolamine utilization
Organism: an organism or community that the file does not name
5 reactions and 15 genes.

1. propionate kinase/acetate kinase C, anaerobic (ACETATEKIN-RXN)
   ATP + acetate ⇌ ADP + acetyl phosphate  (cytosol)
   Genes: (LF82_0017) or (LF82_2233) or (LF82_1785)

2. putative fused malic enzyme oxidoreductase; putative phosphotransacetylase (PHOSACETYLTRANS-RXN)
   phosphate + acetyl-CoA ⇌ acetyl phosphate + CoA  (cytosol)
   Genes: (LF82_1255) or (LF82_0583) or (LF82_1763)

3. fused acetaldehyde-CoA dehydrogenase; iron-dependent alcohol dehydrogenase; pyruvate-formate lyase deactivase (ALCOHOL-DEHYDROG-RXN)
   ethanol + NAD+ ⇌ acetaldehyde + NADH + H+  (cytosol)
   Genes: (LF82_0036) or (LF82_3344) or (LF82_344 and LF82_0585) or (LF82_0737)

4. fused acetaldehyde-CoA dehydrogenase; iron-dependent alcohol dehydrogenase; pyruvate-formate lyase deactivase (ACETALD-DEHYDROG-RXN)
   acetaldehyde + CoA + NAD+ ⇌ acetyl-CoA + NADH + H+  (cytosol)
   Genes: LF82_343 and LF82_0584

5. ethanolamine ammonia-lyase (ETHAMLY-RXN)
   ethanolamine → acetaldehyde + ammonium  (cytosol)
   Genes: (LF82_0581) or (LF82_0582)